AGORA2 Escherichia coli P0302308 1: Glutathione metabolism
Organism: Escherichia coli P0302308 1
8 reactions and 13 genes.

1. (5-Glutamyl)-peptide:amino-acid 5-glutamyltransferase, EC 2.3.2.2
   L-3-Cyanoalanine + L-glutamate + H+ <=> gamma-Glutamyl-beta-cyanoalanine + H2O  (cytosol)
   Genes: ECP03023081_RS22735
   MetaNetX MNXR74185

2. (5-Glutamyl)-peptide:amino-acid 5-glutamyltransferase, EC 2.3.2.2
   L-3-Cyanoalanine + L-glutamate + 2 H+ => gamma-Glutamyl-3-aminopropiononitrile + CO2 + H2O  (cytosol)
   Genes: ECP03023081_RS22735
   MetaNetX MNXR79647

3. Alanyl Aminopeptidase (Cys-Gly), EC 3.4.11.1, 3.4.11.2, 3.4.11.23, 3.4.13.-, 3.4.13.18
   L-cysteinylglycine + H2O => L-cysteine + Glycine  (cytosol)
   Genes: ECP03023081_RS03540 or ECP03023081_RS01820 or ECP03023081_RS16605 or ECP03023081_RS09110 or ECP03023081_RS04030 or ECP03023081_RS08340 or ECP03023081_RS17265 or (ECP03023081_RS08340 or ECP03023081_RS02240)
   Rhea 28786; KEGG R00899; MetaNetX MNXR95828

4. Gamma-Glutamylcysteine Synthetase, EC 6.3.2.2
   ATP + L-cysteine + L-glutamate => ADP + gamma-L-Glutamyl-L-cysteine + H+ + phosphate  (cytosol)
   Genes: ECP03023081_RS18035
   Rhea 13288; KEGG R00894; MetaNetX MNXR100074

5. Glutathione Synthetase, EC 6.3.2.3
   ATP + gamma-L-Glutamyl-L-cysteine + Glycine => ADP + Reduced glutathione + H+ + phosphate  (cytosol)
   Genes: ECP03023081_RS19545
   Rhea 13560; KEGG R00497; MetaNetX MNXR100450

6. Glutathione Peroxidase, EC 1.11.1.9
   2 Reduced glutathione + Hydrogen peroxide => Oxidized glutathione + 2 H2O  (cytosol)
   Genes: ECP03023081_RS12960
   MetaNetX MNXR2828

7. glutathione disulfide reductase, EC 1.8.1.7
   2 Reduced glutathione + NADP+ <=> Oxidized glutathione + H+ + NADPH  (cytosol)
   Genes: ECP03023081_RS23155
   MetaNetX MNXR2826

8. Gamma-glutamyltransferase, EC 2.3.2.2
   L-cysteinylglycine + L-glutamate => Reduced glutathione + H2O  (cytosol)
   Genes: ECP03023081_RS22735
   MetaNetX MNXR31648

Genes: ECP03023081_RS22735, ECP03023081_RS03540, ECP03023081_RS01820, ECP03023081_RS16605, ECP03023081_RS09110, ECP03023081_RS04030, ECP03023081_RS08340, ECP03023081_RS17265, ECP03023081_RS02240, ECP03023081_RS18035, ECP03023081_RS12960, ECP03023081_RS23155, ECP03023081_RS19545